De Novo Triacylglycerol Biosynthesis TG(a-21:0/12:0/a-15:0) (SMP0103063, PW104103)

Organism: Mus musculus
Category: Metabolic
Propagated by homology from PW038812

Description:
A triglyceride (TG, triacylglycerol, TAG, or triacylglyceride) is an ester derived from glycerol and three fatty acids. Triglycerides are the main constituents of body fat in humans and other animals, as well as vegetable fat. They are also present in the blood to enable the bidirectional transference of adipose fat and blood glucose from the liver, and are a major component of human skin oils (Wikipedia). De novo biosynthesis of triglycerides is also known as the phosphatidic acid pathway, and it is mainly associated with the liver and adipose tissue. All membrane-localized enzymes are coloured dark green in the image. First, dihydroxyacetone phosphate (or glycerone phosphate) from glycolysis is used by the cytosolic enzyme glycerol-3-phosphate dehydrogenase [NAD(+)] to synthesize sn-glycerol 3-phosphate. Second, the mitochondrial outer membrane enzyme glycerol-3-phosphate acyltransferase esterifies an acyl-group to the sn-1 position of sn-glycerol 3-phosphate to form 1-acyl-sn-glycerol 3-phosphate (lysophosphatidic acid or LPA). The next three steps are localized to the endoplasmic reticulum membrane. The enzyme 1-acyl-sn-glycerol-3-phosphate acyltransferase converts LPA into phosphatidic acid (1,2-diacyl-sn-glycerol 3-phosphate) by esterifying an acyl-group to the sn-2 position of the glycerol backbone. Next, magnesium-dependent phosphatidate phosphatase catalyzes the conversion of phosphatidic acid into diacylglycerol. Last, the enzyme diacylglycerol O-acyltransferase synthesizes triacylglycerol from diacylglycerol and a fatty acyl-CoA.

Proteins:
Diacylglycerol O-acyltransferase 1 (Dgat1, Q9Z2A7); Glycerol-3-phosphate acyltransferase 1, mitochondrial (Gpam, Q61586); Phosphatidate phosphatase LPIN1 (Lpin1, Q91ZP3); 1-acyl-sn-glycerol-3-phosphate acyltransferase beta (Agpat2, Q8K3K7); Glycerol-3-phosphate dehydrogenase [NAD(+)], cytoplasmic (Gpd1, P13707)

Metabolites:
Anteisoheneicosanoyl-CoA; Anteisopentadecanoyl-CoA; Coenzyme A; DG(a-21:0/12:0/0:0); Dihydroxyacetone phosphate; Glycerol 3-phosphate; Hydrogen Ion; LPA(a-21:0/0:0); Lauroyl-CoA; NAD; NADH; PA(a-21:0/12:0); Phosphate; TG(a-21:0/12:0/a-15:0); Water

Steps:
1. NADH + Dihydroxyacetone phosphate + Hydrogen Ion => NAD + Glycerol 3-phosphate; enzyme: Glycerol-3-phosphate dehydrogenase [NAD(+)], cytoplasmic (Gpd1)
2. Anteisoheneicosanoyl-CoA + Glycerol 3-phosphate => Coenzyme A + LPA(a-21:0/0:0); enzyme: Glycerol-3-phosphate acyltransferase 1, mitochondrial (Gpam)
3. Transport: LPA(a-21:0/0:0) [Mitochondrial Outer Membrane] => LPA(a-21:0/0:0) [Endoplasmic Reticulum Membrane]
4. Lauroyl-CoA + LPA(a-21:0/0:0) => Coenzyme A + PA(a-21:0/12:0); enzyme: 1-acyl-sn-glycerol-3-phosphate acyltransferase beta (Agpat2)
5. PA(a-21:0/12:0) + Water => DG(a-21:0/12:0/0:0) + Phosphate; enzyme: Phosphatidate phosphatase LPIN1 (Lpin1)
6. DG(a-21:0/12:0/0:0) + Anteisopentadecanoyl-CoA => TG(a-21:0/12:0/a-15:0) + Coenzyme A; enzyme: Diacylglycerol O-acyltransferase 1 (Dgat1)

Linked pathways:
Glycolysis via Dihydroxyacetone phosphate

References:
PMID 8944226